# Metabolic pathways - Pseudovibrio sp. FO-BEG1 (part 7 of 9)
KEGG pathway psf01100
Organism: Pseudovibrio sp. FO-BEG1 (Prokaryotes > Bacteria > Alphaproteobacteria > Pseudovibrio)
The steps and any description are KEGG's general ones. This genome's genes are matched to them by orthology.

[Further reactions]
* Acetyl phosphate <=> Acetate. Acetyl phosphate + H2O <=> Acetate + Orthophosphate (R00317, EC 3.6.1.7). Catalysed by acylphosphatase: PSE_3829.
* Pyruvate <=> Acetyl-CoA. Acetyl-CoA + Formate <=> CoA + Pyruvate (R00212, EC 2.3.1.54). Catalysed by formate C-acetyltransferase: tdcE (PSE_3254).
* Pyruvate <=> (S)-Lactate. (S)-Lactate + NAD+ <=> Pyruvate + NADH + H+ (R00703, EC 1.1.1.27). Catalysed by L-lactate dehydrogenase: ldh (PSE_0477).
* Pyruvate <=> (R)-Lactate. (R)-Lactate + NAD+ <=> Pyruvate + NADH + H+ (R00704, EC 1.1.1.28). Catalysed by D-lactate dehydrogenase (quinone): dld (PSE_1924).
* Pyruvate <=> L-Cysteine. L-Cysteine + H2O <=> Hydrogen sulfide + Pyruvate + Ammonia (R00782, EC 4.4.1.1, 4.4.1.13, 4.4.1.28). Catalysed by cystathionine gamma-lyase: metB; cysteine-S-conjugate beta-lyase: PSE_1673; L-cysteine desulfidase: PSE_1521.
* L-Cystine <=> Thiocysteine. L-Cystine + H2O <=> Pyruvate + Ammonia + Thiocysteine (R02408, EC 4.4.1.1, 4.4.1.13). Catalysed by cystathionine gamma-lyase: metB; cysteine-S-conjugate beta-lyase: PSE_1673.
* L-Cysteate <=> 3-Sulfopyruvate. L-Cysteate + 2-Oxoglutarate <=> 3-Sulfopyruvate + L-Glutamate (R02433, EC 2.6.1.1). Catalysed by aspartate aminotransferase: aspC.
* Pyruvate <=> D-Alanine. D-Alanine + 2-Oxoglutarate <=> Pyruvate + D-Glutamate (R01148, EC 2.6.1.21). Catalysed by D-alanine transaminase: PSE_3272.
* D-Alanine <=> D-Alanyl-D-alanine. ATP + 2 D-Alanine <=> ADP + Orthophosphate + D-Alanyl-D-alanine (R01150, EC 6.3.2.4). Catalysed by D-alanine-D-alanine ligase: ddlB (PSE_4269).
* Pyruvate <=> D-Alanine. D-Amino acid + Pyruvate <=> 2-Oxo acid + D-Alanine (R01344, EC 2.6.1.21). Catalysed by D-alanine transaminase: PSE_3272.
* Pyruvate <=> Mercaptopyruvate. Mercaptopyruvate + Thioredoxin <=> Hydrogen sulfide + Pyruvate + Thioredoxin disulfide (R03105, EC 2.8.1.2). Catalysed by thiosulfate/3-mercaptopyruvate sulfurtransferase: PSE_3507.
* L-Cysteine <=> D-Cysteine (R00903, EC 5.1.1.10). Catalysed by amino-acid racemase: PSE_3114.
* 3-Sulfinylpyruvate <=> 3-Sulfino-L-alanine. 3-Sulfino-L-alanine + 2-Oxoglutarate <=> 3-Sulfinylpyruvate + L-Glutamate (R02619, EC 2.6.1.1). Catalysed by aspartate aminotransferase: aspC.
* L-Cysteine + [Enzyme]-cysteine <=> [Enzyme]-S-sulfanylcysteine. [Enzyme]-cysteine + L-Cysteine <=> [Enzyme]-S-sulfanylcysteine + L-Alanine (R07460, EC 2.8.1.7). Catalysed by cysteine desulfurase: nifS (PSE_2998).
* 3-Sulfino-L-alanine <=> Hypotaurine. 3-Sulfino-L-alanine <=> Hypotaurine + CO2 (R02466, EC 4.1.1.15). Catalysed by glutamate decarboxylase: gadA.
* Taurine <=> L-Cysteate. L-Cysteate <=> Taurine + CO2 (R01682, EC 4.1.1.15). Catalysed by glutamate decarboxylase: gadA.
* Sulfoacetaldehyde <=> Acetyl phosphate. Sulfoacetaldehyde + Orthophosphate <=> Acetyl phosphate + Sulfite (R05651, EC 2.3.3.15). Catalysed by sulfoacetaldehyde acetyltransferase: thiL (PSE_0939).
* Pyruvate <=> (R)-Lactate. (R)-Lactate + Quinone <=> Pyruvate + Hydroquinone (R11591, EC 1.1.5.12). Catalysed by D-lactate dehydrogenase (quinone): dld.
* Mercaptopyruvate <=> L-Cysteine. L-Cysteine + 2-Oxoglutarate <=> Mercaptopyruvate + Glutamate (R00896, EC 2.6.1.1). Catalysed by aspartate aminotransferase: aspC.
* Methylglyoxal <=> Hydroxyacetone. Methylglyoxal + NADPH + H+ <=> Hydroxyacetone + NADP+ (R02528, EC 1.1.1.-). Catalysed by NADP-dependent alcohol dehydrogenase: PSE_3372.
* Methylglyoxal <=> Hydroxyacetone. Methylglyoxal + NADH + H+ <=> Hydroxyacetone + NAD+ (R10718, EC 1.1.1.-). Catalysed by methylglyoxal reductase: PSE_0447.
* Phosphoenolpyruvate <=> Pyruvate. Nucleoside triphosphate + Pyruvate <=> NDP + Phosphoenolpyruvate (R02320, EC 2.7.1.40). Catalysed by pyruvate kinase: pyk.
* Phosphoenolpyruvate <=> Enolpyruvoyl-2-diphospho-5'-guanosine. Phosphoenolpyruvate + GTP <=> Enolpyruvoyl-2-diphospho-5'-guanosine + Diphosphate (R12646, EC 2.7.7.105). Catalysed by 2-phospho-L-lactate/phosphoenolpyruvate guanylyltransferase: PSE_2790.
* Enolpyruvoyl-2-diphospho-5'-guanosine <=> Dehydro coenzyme F420-0. Enolpyruvoyl-2-diphospho-5'-guanosine + 7,8-Didemethyl-8-hydroxy-5-deazariboflavin <=> GMP + Dehydro coenzyme F420-0 (R12648, EC 2.7.8.28). Catalysed by LPPG:FO 2-phospho-L-lactate transferase: PSE_2791.
* Oxaloacetate <=> L-Aspartate. L-Aspartate + H2O + Oxygen <=> Oxaloacetate + Ammonia + Hydrogen peroxide (R00357, EC 1.4.3.16). Catalysed by L-aspartate oxidase: PSE_1622.
* Glycine + Glyoxylate <=> D-erythro-3-Hydroxyaspartate. D-erythro-3-Hydroxyaspartate <=> Glycine + Glyoxylate (R09718, EC 4.1.3.41). Catalysed by 3-hydroxy-D-aspartate aldolase: PSE_p0085.
* Glyoxylate <=> Glycolate. Glycolate + NAD+ <=> Glyoxylate + NADH + H+ (R00717, EC 1.1.1.26, 1.1.1.29). Catalysed by glyoxylate reductase: PSE_0318; glycerate dehydrogenase: hprA.
* 2-Oxoglutarate <=> Succinyl-CoA. 2-Oxoglutarate + CoA + NAD+ <=> Succinyl-CoA + CO2 + NADH + H+ (R08549, EC 1.2.1.105). Catalysed by 2-oxoglutarate dehydrogenase E1 component: sucA; dihydrolipoyl dehydrogenase: PSE_0619, PSE_3292; 2-oxoglutarate dehydrogenase E2 component (dihydrolipoamide succinyltransferase): sucB.
* D-Glutamate <=> D-Glutamine. D-Glutamine + H2O <=> D-Glutamate + Ammonia (R01579, EC 3.5.1.2). Catalysed by phosphoribosylformylglycinamidine synthase subunit PurQ / glutaminase: PSE_4042.
* L-Glutamine <=> D-Glutamine (R00579, EC 5.1.1.10). Catalysed by amino-acid racemase: PSE_3114.
* Succinate semialdehyde <=> 2,4-Dihydroxyhept-2-enedioate. Succinate semialdehyde + Pyruvate <=> 2,4-Dihydroxyhept-2-enedioate (R01647, EC 4.1.2.52). Catalysed by 4-hydroxy-2-oxoheptanedioate aldolase: PSE_4037.
* 4-Hydroxybutanoic acid <=> Succinate semialdehyde. 4-Hydroxybutanoic acid + NAD+ <=> Succinate semialdehyde + NADH + H+ (R01644, EC 1.1.1.61). Catalysed by 4-hydroxybutyrate dehydrogenase / sulfolactaldehyde 3-reductase: garR.
* 2-Methylpropanoyl-CoA <=> 2-Methylprop-2-enoyl-CoA. 2-Methylpropanoyl-CoA + Acceptor <=> 2-Methylprop-2-enoyl-CoA + Reduced acceptor (R02661, EC 1.3.8.7). Catalysed by acyl-CoA dehydrogenase: PSE_2039, PSE_4596.
* 2-Methylprop-2-enoyl-CoA <=> (S)-3-Hydroxyisobutyryl-CoA. 2-Methylprop-2-enoyl-CoA + H2O <=> (S)-3-Hydroxyisobutyryl-CoA (R04224, EC 4.2.1.17). Catalysed by enoyl-CoA hydratase: PSE_0406; 3-hydroxyacyl-CoA dehydrogenase / enoyl-CoA hydratase / 3-hydroxybutyryl-CoA epimerase: fadJ.
* (S)-3-Hydroxyisobutyrate <=> (S)-Methylmalonate semialdehyde. (S)-3-Hydroxyisobutyrate + NAD+ <=> (S)-Methylmalonate semialdehyde + NADH + H+ (R05066, EC 1.1.1.31). Catalysed by 3-hydroxyisobutyrate dehydrogenase: mmsB (PSE_3593).
* (S)-Methylmalonate semialdehyde <=> Propanoyl-CoA. (S)-Methylmalonate semialdehyde + CoA + NAD+ <=> Propanoyl-CoA + CO2 + NADH + H+ (R00935, EC 1.2.1.27). Catalysed by malonate-semialdehyde dehydrogenase (acetylating) / methylmalonate-semialdehyde dehydrogenase: PSE_2529.
* (S)-Methylmalonate semialdehyde <=> Methylmalonate. (S)-Methylmalonate semialdehyde + NAD+ + H2O <=> Methylmalonate + NADH + H+ (R03869, EC 1.2.1.3). Catalysed by aldehyde dehydrogenase (NAD+): PSE_1239, aldH.
* (S)-Methylmalonate semialdehyde <=> L-3-Aminoisobutanoate. L-Alanine + (S)-Methylmalonate semialdehyde <=> Pyruvate + L-3-Aminoisobutanoate (R04187, EC 2.6.1.18). Catalysed by beta-alanine--pyruvate transaminase: PSE_0937, PSE_3264.
* D-Phenylalanine <=> Phenylpyruvate. D-Phenylalanine + H2O + Quinone <=> Phenylpyruvate + Ammonia + Hydroquinone (R01374, EC 1.4.5.1). Catalysed by D-amino-acid dehydrogenase: PSE_2906.
* Phenylpyruvate <=> 2-Hydroxyphenylacetate. Phenylpyruvate + Oxygen <=> 2-Hydroxyphenylacetate + CO2 (R01372, EC 1.13.11.27). Catalysed by 4-hydroxyphenylpyruvate dioxygenase: hpd.
* D-Phenylalanine <=> Phenylpyruvate. D-Phenylalanine + 2-Oxoglutarate <=> Phenylpyruvate + D-Glutamate (R01582, EC 2.6.1.21). Catalysed by D-alanine transaminase: PSE_3272.
* 2-Phenylacetamide <=> Phenylacetic acid. 2-Phenylacetamide + H2O <=> Phenylacetic acid + Ammonia (R02540, EC 3.5.1.4). Catalysed by amidase: PSE_2804, PSE_3327.
* L-Phenylalanine <=> 2-Phenylacetamide. L-Phenylalanine + Oxygen <=> 2-Phenylacetamide + CO2 (R00698, EC 1.11.1.21). Catalysed by catalase-peroxidase: catA (PSE_1899).
* Mandelonitrile <=> Prunasin. Prunasin + H2O <=> Mandelonitrile + D-Glucose (R02558, EC 3.2.1.21). Catalysed by beta-glucosidase: PSE_1615; beta-glucosidase: bglA (PSE_3649).
* Prunasin <=> Amygdalin. Prunasin + D-Glucose <=> Amygdalin + H2O (R02985, EC 3.2.1.21). Catalysed by beta-glucosidase: PSE_1615; beta-glucosidase: bglA.
* Quercetin <=> Isoquercitrin. Isoquercitrin + H2O <=> Quercetin + beta-D-Glucose (R13065, EC 3.2.1.21). Catalysed by beta-glucosidase: PSE_1615; beta-glucosidase: bglA.
* 4-Coumaryl alcohol <=> p-Hydroxyphenyl lignin (R04007, EC 1.11.1.21). Catalysed by catalase-peroxidase: catA.
* Coniferyl alcohol <=> Guaiacyl lignin (R02596, EC 1.11.1.21). Catalysed by catalase-peroxidase: catA.
* Sinapyl alcohol <=> Syringyl lignin (R03919, EC 1.11.1.21). Catalysed by catalase-peroxidase: catA.
* Itaconate <=> Itaconyl-CoA. ATP + Itaconate + CoA <=> ADP + Orthophosphate + Itaconyl-CoA (R02404, EC 6.2.1.5). Catalysed by succinyl-CoA synthetase alpha subunit: sucD; succinyl-CoA synthetase beta subunit: sucC.
* Itaconate <=> Itaconyl-CoA. Succinyl-CoA + Itaconate <=> Succinate + Itaconyl-CoA (R02407, EC 2.8.3.-). Catalysed by itaconate CoA-transferase: PSE_3168.
* Glycerone phosphate <=> Methylglyoxal. Glycerone phosphate <=> Methylglyoxal + Orthophosphate (R01016, EC 4.2.3.3). Catalysed by methylglyoxal synthase: mgsA (PSE_1033).
* 2-Deoxy-5-keto-D-gluconic acid 6-phosphate <=> 2-Deoxy-5-keto-D-gluconic acid. 2-Deoxy-5-keto-D-gluconic acid + ATP <=> 2-Deoxy-5-keto-D-gluconic acid 6-phosphate + ADP (R05661, EC 2.7.1.92). Catalysed by 5-dehydro-2-deoxygluconokinase: PSE_1813.
* D-Ribulose 5-phosphate <=> D-Ribulose. ATP + D-Ribulose <=> ADP + D-Ribulose 5-phosphate (R01526, EC 2.7.1.47). Catalysed by D-ribulokinase: PSE_2368.
* GTP <=> GMP. GTP + H2O <=> GMP + Diphosphate (R00426, EC 3.6.1.9). Catalysed by nucleoside triphosphate diphosphatase: PSE_3266.
* GTP <=> Guanosine 3'-diphosphate 5'-triphosphate. ATP + GTP <=> AMP + Guanosine 3'-diphosphate 5'-triphosphate (R00429, EC 2.7.6.5). Catalysed by GTP diphosphokinase / guanosine-3',5'-bis(diphosphate) 3'-diphosphatase: PSE_3605; GTP pyrophosphokinase: PSE_2743.
* Guanosine 3'-diphosphate 5'-triphosphate <=> Guanosine 3',5'-bis(diphosphate). Guanosine 3'-diphosphate 5'-triphosphate + H2O <=> Guanosine 3',5'-bis(diphosphate) + Orthophosphate (R03409, EC 3.6.1.11, 3.6.1.40). Catalysed by exopolyphosphatase / guanosine-5'-triphosphate,3'-diphosphate pyrophosphatase: PSE_2685, PSE_2770.
* Guanosine 3',5'-bis(diphosphate) <=> GDP. Guanosine 3',5'-bis(diphosphate) + H2O <=> GDP + Diphosphate (R00336, EC 3.1.7.2). Catalysed by GTP diphosphokinase / guanosine-3',5'-bis(diphosphate) 3'-diphosphatase: PSE_3605.
* GDP <=> GTP. GTP + Pyruvate <=> GDP + Phosphoenolpyruvate (R00430, EC 2.7.1.40). Catalysed by pyruvate kinase: pyk.
* GTP <=> 3',5'-Cyclic GMP. GTP <=> 3',5'-Cyclic GMP + Diphosphate (R00434, EC 4.6.1.1). Catalysed by adenylate cyclase: PSE_1433, PSE_2492, PSE_2506, PSE_3818, PSE_4663; adenylate cyclase, class 2: PSE_2069.
* Guanine <=> GMP. GMP + Diphosphate <=> Guanine + 5-Phospho-alpha-D-ribose 1-diphosphate (R01229, EC 2.4.2.22, 2.4.2.8). Catalysed by hypoxanthine phosphoribosyltransferase: hpt (PSE_0249); xanthine phosphoribosyltransferase: PSE_3989.
* Xanthine <=> Xanthosine 5'-phosphate. Xanthosine 5'-phosphate + Diphosphate <=> Xanthine + 5-Phospho-alpha-D-ribose 1-diphosphate (R02142, EC 2.4.2.22, 2.4.2.8). Catalysed by hypoxanthine phosphoribosyltransferase: hpt; xanthine phosphoribosyltransferase: PSE_3989.
* Xanthosine 5'-phosphate <=> Xanthosine. Xanthosine 5'-phosphate + H2O <=> Xanthosine + Orthophosphate (R02719, EC 3.1.3.5). Catalysed by 5'/3'-nucleotidase: PSE_3236; 5'-nucleotidase / UDP-sugar diphosphatase: PSE_1783.
* Xanthosine <=> Xanthine. Xanthosine + Orthophosphate <=> Xanthine + alpha-D-Ribose 1-phosphate (R02297, EC 2.4.2.1). Catalysed by purine-nucleoside phosphorylase: punA; purine-nucleoside phosphorylase: deoD.
* dGTP <=> dGMP. dGTP + H2O <=> dGMP + Diphosphate (R01855, EC 3.6.1.-). Catalysed by XTP/dITP diphosphohydrolase: ntpA (PSE_0369).
* dGTP <=> Deoxyguanosine. dGTP + H2O <=> Deoxyguanosine + Triphosphate (R01856, EC 3.1.5.1). Catalysed by dGTPase: PSE_0462, PSE_1699, PSE_3247.
* Deoxyguanosine <=> dGMP. dGMP + H2O <=> Deoxyguanosine + Orthophosphate (R01968, EC 3.1.3.5, 3.1.3.89). Catalysed by 5'/3'-nucleotidase: PSE_3236; 5'-nucleotidase: PSE_1630; 5'-nucleotidase / UDP-sugar diphosphatase: PSE_1783.
* Deoxyguanosine <=> Guanine. Deoxyguanosine + Orthophosphate <=> Guanine + 2-Deoxy-D-ribose 1-phosphate (R01969, EC 2.4.2.1). Catalysed by purine-nucleoside phosphorylase: punA; purine-nucleoside phosphorylase: deoD.
* Dihydrofolate <=> Folate. Dihydrofolate + NAD+ <=> Folate + NADH + H+ (R02235, EC 1.5.1.3). Catalysed by dihydrofolate reductase: folA.
* Folate <=> Tetrahydrofolate. Tetrahydrofolate + 2 NAD+ <=> Folate + 2 NADH + 2 H+ (R00937, EC 1.5.1.3). Catalysed by dihydrofolate reductase: folA.
* Tetrahydrofolate <=> 10-Formyltetrahydrofolate. 10-Formyltetrahydrofolate + H2O <=> Formate + Tetrahydrofolate (R00944, EC 3.5.1.10). Catalysed by formyltetrahydrofolate deformylase: PSE_1273, purU (PSE_1832), PSE_2951.
* Folinic acid <=> 5,10-Methenyltetrahydrofolate. ATP + Folinic acid + H+ <=> ADP + Orthophosphate + 5,10-Methenyltetrahydrofolate (R02301, EC 6.3.3.2). Catalysed by 5-formyltetrahydrofolate cyclo-ligase: PSE_4692.
* Tetrahydrofolate <=> 10-Formyltetrahydrofolate. L-Methionyl-tRNA + 10-Formyltetrahydrofolate <=> Tetrahydrofolate + N-Formylmethionyl-tRNA (R03940, EC 2.1.2.9). Catalysed by methionyl-tRNA formyltransferase: fmt (PSE_1060), PSE_p0225.
* Tetrahydrofolate <=> 5,10-Methenyltetrahydrofolate. 5'-Phosphoribosylglycinamide + 5,10-Methenyltetrahydrofolate + H2O <=> 5'-Phosphoribosyl-N-formylglycinamide + Tetrahydrofolate (R04326, EC 2.1.2.2). Catalysed by phosphoribosylglycinamide formyltransferase 1: PSE_2765.
* Folate <=> Tetrahydrofolate. Tetrahydrofolate + 2 NADP+ <=> Folate + 2 NADPH + 2 H+ (R00940, EC 1.5.1.3). Catalysed by dihydrofolate reductase: folA.
* Dihydrofolate <=> Folate. Dihydrofolate + NADP+ <=> Folate + NADPH + H+ (R02236, EC 1.5.1.3). Catalysed by dihydrofolate reductase: folA.
* L-Methionine <=> Methanethiol. O-Acetyl-L-homoserine + Methanethiol <=> L-Methionine + Acetate (R00651, EC 2.5.1.49). Catalysed by O-acetylhomoserine (thiol)-lyase: PSE_3554.
* Methanethiol <=> Hydrogen sulfide. Methanethiol + Oxygen + H2O <=> Hydrogen sulfide + Formaldehyde + Hydrogen peroxide (R01851, EC 1.8.3.4). Catalysed by methanethiol oxidase: PSE_2928.
* Thiosulfate <=> Sulfite. Thiosulfate + Cyanide ion <=> Sulfite + Thiocyanate (R01931, EC 2.8.1.1). Catalysed by thiosulfate/3-mercaptopyruvate sulfurtransferase: PSE_3507.
* AMP <=> Adenine. AMP + H2O <=> Adenine + D-Ribose 5-phosphate (R00182, EC 3.2.2.4). Catalysed by AMP nucleosidase: amn (PSE_1587).
* Adenosine <=> Adenine. Adenosine + Orthophosphate <=> Adenine + alpha-D-Ribose 1-phosphate (R01561, EC 2.4.2.1). Catalysed by purine-nucleoside phosphorylase: punA; purine-nucleoside phosphorylase: deoD; purine-nucleoside/S-methyl-5'-thioadenosine phosphorylase / adenosine deaminase: PSE_4434.
* AMP <=> Adenine. AMP + Diphosphate <=> Adenine + 5-Phospho-alpha-D-ribose 1-diphosphate (R00190, EC 2.4.2.7). Catalysed by adenine phosphoribosyltransferase: apt (PSE_4446).
* ATP <=> AMP. ATP + H2O <=> AMP + Diphosphate (R00087, EC 3.6.1.9). Catalysed by nucleoside triphosphate diphosphatase: PSE_3266.
* ATP <=> 3',5'-Cyclic AMP. ATP <=> 3',5'-Cyclic AMP + Diphosphate (R00089, EC 4.6.1.1). Catalysed by adenylate cyclase: PSE_1433, PSE_2492, PSE_2506, PSE_3818, PSE_4663; adenylate cyclase, class 2: PSE_2069.
* 3',5'-Cyclic AMP <=> AMP. 3',5'-Cyclic AMP + H2O <=> AMP (R00191, EC 3.1.4.53). Catalysed by 3',5'-cyclic-AMP phosphodiesterase: PSE_1412, PSE_4376.
* dATP <=> dADP. dATP + Pyruvate <=> dADP + Phosphoenolpyruvate (R01138, EC 2.7.1.40). Catalysed by pyruvate kinase: pyk.
* dADP <=> dAMP. ATP + dAMP <=> ADP + dADP (R01547, EC 2.7.4.3). Catalysed by adenylate kinase: adk.
* dAMP <=> Deoxyadenosine. dAMP + H2O <=> Deoxyadenosine + Orthophosphate (R02088, EC 3.1.3.5, 3.1.3.89). Catalysed by 5'/3'-nucleotidase: PSE_3236; 5'-nucleotidase: PSE_1630; 5'-nucleotidase / UDP-sugar diphosphatase: PSE_1783.
* Deoxyadenosine <=> Deoxyinosine. Deoxyadenosine + H2O <=> Deoxyinosine + Ammonia (R02556, EC 3.5.4.4). Catalysed by adenosine deaminase: add.
* Deoxyadenosine <=> Adenine. Deoxyadenosine + Orthophosphate <=> Adenine + 2-Deoxy-D-ribose 1-phosphate (R02557, EC 2.4.2.1). Catalysed by purine-nucleoside phosphorylase: punA; purine-nucleoside phosphorylase: deoD.
* Cob(I)yrinate a,c diamide <=> Adenosyl cobyrinate a,c diamide. Cob(I)yrinate a,c diamide + ATP <=> Adenosyl cobyrinate a,c diamide + Triphosphate (R05220, EC 2.5.1.17). Catalysed by cob(I)alamin adenosyltransferase: PSE_0268; cob(I)alamin adenosyltransferase: PSE_3494.
* 1-(5'-Phosphoribosyl)-5-amino-4-imidazolecarboxamide <=> 5-Amino-4-imidazolecarboxyamide. 1-(5'-Phosphoribosyl)-5-amino-4-imidazolecarboxamide + Diphosphate <=> 5-Amino-4-imidazolecarboxyamide + 5-Phospho-alpha-D-ribose 1-diphosphate (R04378, EC 2.4.2.7). Catalysed by adenine phosphoribosyltransferase: apt.
* Hypoxanthine <=> Adenine. Adenine + H2O <=> Hypoxanthine + Ammonia (R01244, EC 3.5.4.2). Catalysed by adenine deaminase: ade (PSE_4144).
* Hypoxanthine <=> Deoxyinosine. Deoxyinosine + Orthophosphate <=> Hypoxanthine + 2-Deoxy-D-ribose 1-phosphate (R02748, EC 2.4.2.1). Catalysed by purine-nucleoside phosphorylase: punA; purine-nucleoside phosphorylase: deoD.
* IMP <=> Hypoxanthine. IMP + Diphosphate <=> Hypoxanthine + 5-Phospho-alpha-D-ribose 1-diphosphate (R01132, EC 2.4.2.8). Catalysed by hypoxanthine phosphoribosyltransferase: hpt.
* Dimethylallyl diphosphate <=> tRNA containing 6-isopentenyladenosine. Dimethylallyl diphosphate + tRNA adenine <=> Diphosphate + tRNA containing 6-isopentenyladenosine (R01122, EC 2.5.1.75). Catalysed by tRNA dimethylallyltransferase: PSE_4226.
* 3-Methyl-2-oxobutanoic acid <=> L-Valine. L-Valine + H2O + NAD+ <=> 3-Methyl-2-oxobutanoic acid + Ammonia + NADH + H+ (R01434, EC 1.4.1.9). Catalysed by leucine dehydrogenase: pdh (PSE_4814).
* 2-Oxobutanoate <=> Propanoyl-CoA. 2-Oxobutanoate + CoA <=> Propanoyl-CoA + Formate (R06987, EC 2.3.1.54). Catalysed by formate C-acetyltransferase: tdcE.
* (S)-3-Methyl-2-oxopentanoic acid <=> L-Isoleucine. L-Isoleucine + NAD+ + H2O <=> (S)-3-Methyl-2-oxopentanoic acid + Ammonia + NADH + H+ (R02196, EC 1.4.1.9). Catalysed by leucine dehydrogenase: pdh.
* D-Fructose <=> D-Fructose 6-phosphate. ATP + D-Fructose <=> ADP + D-Fructose 6-phosphate (R00760, EC 2.7.1.4). Catalysed by fructokinase: PSE_2518.
* D-Fructose 1-phosphate <=> Glycerone phosphate. D-Fructose 1-phosphate <=> Glycerone phosphate + D-Glyceraldehyde (R02568, EC 4.1.2.13). Catalysed by fructose-bisphosphate aldolase, class II: fbaA.
* D-Mannose <=> D-Mannose 6-phosphate. Protein N(pi)-phospho-L-histidine + D-Mannose <=> Protein histidine + D-Mannose 6-phosphate (R02630, EC 2.7.1.191). Catalysed by mannose PTS system EIIA component: PSE_0644.
* alpha-D-Glucose <=> beta-D-Glucose (R01602, EC 5.1.3.3). Catalysed by aldose 1-epimerase: PSE_1051, mro.
* beta-D-Glucose <=> beta-D-Glucose 6-phosphate. ATP + beta-D-Glucose <=> ADP + beta-D-Glucose 6-phosphate (R01600, EC 2.7.1.2). Catalysed by glucokinase: glk.
* alpha-D-Glucose 6-phosphate <=> alpha-D-Glucose. Protein N(pi)-phospho-L-histidine + D-Glucose <=> Protein histidine + alpha-D-Glucose 6-phosphate (R02738, EC 2.7.1.199). Catalysed by glucose PTS system EIICB or EIICBA component: PSE_1869.
* CTP <=> CMP. CTP + H2O <=> CMP + Diphosphate (R00515, EC 3.6.1.9, 3.6.1.-). Catalysed by nucleoside triphosphate diphosphatase: PSE_3266; nucleoside triphosphate pyrophosphatase: maf-2 (PSE_0314), PSE_1779.
* CMP <=> Cytidine. CMP + H2O <=> Cytidine + Orthophosphate (R00511, EC 3.1.3.5). Catalysed by 5'/3'-nucleotidase: PSE_3236; 5'-nucleotidase / UDP-sugar diphosphatase: PSE_1783.
* Cytidine <=> Uridine. Cytidine + H2O <=> Uridine + Ammonia (R01878, EC 3.5.4.5). Catalysed by cytidine deaminase: cdd (PSE_1040), cdd (PSE_1583).
* Uracil <=> Cytosine. Cytosine + H2O <=> Uracil + Ammonia (R00974, EC 3.5.4.1). Catalysed by cytosine/creatinine deaminase: PSE_0768.
* Uracil <=> Pseudouridine 5'-phosphate. Uracil + D-Ribose 5-phosphate <=> Pseudouridine 5'-phosphate + H2O (R01055, EC 4.2.1.70). Catalysed by pseudouridylate synthase: PSE_4072.
* CDP <=> CMP. ATP + CMP <=> ADP + CDP (R00512, EC 2.7.4.25). Catalysed by CMP/dCMP kinase: cmk (PSE_0675).
* dCTP <=> dUTP. dCTP + H2O <=> dUTP + Ammonia (R02325, EC 3.5.4.13). Catalysed by dCTP deaminase: PSE_0166.
* dUDP <=> dUMP. ATP + dUMP <=> ADP + dUDP (R02098, EC 2.7.4.9). Catalysed by dTMP kinase: tmk.
* (S)-5-Amino-3-oxohexanoic acid <=> L-3-Aminobutyryl-CoA. (S)-5-Amino-3-oxohexanoic acid + Acetyl-CoA <=> L-3-Aminobutyryl-CoA + Acetoacetate (R10564, EC 2.3.1.247). Catalysed by 3-keto-5-aminohexanoate cleavage enzyme: PSE_3257.
* D-Lysine <=> 6-Amino-2-oxohexanoate. D-Lysine + 2-Oxo acid <=> 6-Amino-2-oxohexanoate + D-Amino acid (R02851, EC 2.6.1.21). Catalysed by D-alanine transaminase: PSE_3272.
* Cadaverine <=> 5-Aminopentanal. Cadaverine + H2O + Oxygen <=> 5-Aminopentanal + Ammonia + Hydrogen peroxide (R06740, EC 1.4.3.21). Catalysed by primary-amine oxidase: PSE_p0337.
* L-Serine <=> D-Serine (R00589, EC 5.1.1.10). Catalysed by amino-acid racemase: PSE_3114.
* L-Serine <=> Dehydroalanine. L-Serine <=> Dehydroalanine + H2O (R00590, EC 4.3.1.17). Catalysed by L-serine dehydratase: sdaA, PSE_1826, PSE_1898.
* L-Serine <=> 5,10-Methylenetetrahydromethanopterin. L-Serine + 5,6,7,8-Tetrahydromethanopterin <=> 5,10-Methylenetetrahydromethanopterin + Glycine + H2O (R09099, EC 2.1.2.1). Catalysed by glycine hydroxymethyltransferase: PSE_3588, PSE_4842.
* N-Acetyl-D-glucosamine <=> N-Acetyl-alpha-D-glucosamine 1-phosphate. N-Acetyl-D-glucosamine + ATP <=> N-Acetyl-alpha-D-glucosamine 1-phosphate + ADP (R08968, EC 2.7.1.162, 2.7.1.-). Catalysed by N-acetylmuramate 1-kinase: PSE_0650.
* Chitobiose <=> N-Acetyl-D-glucosamine. Chitobiose + H2O <=> 2 N-Acetyl-D-glucosamine (R00022, EC 3.2.1.52). Catalysed by beta-N-acetylhexosaminidase: nagZ (PSE_3244); hexosaminidase: hex20.
* Uroporphyrinogen I <=> Coproporphyrinogen I. Uroporphyrinogen I <=> Coproporphyrinogen I + 4 CO2 (R04972, EC 4.1.1.37). Catalysed by uroporphyrinogen decarboxylase: hemE.
* Heme <=> Heme O. Heme + H2O + trans,trans-Farnesyl diphosphate <=> Heme O + Diphosphate (R07411, EC 2.5.1.141). Catalysed by heme o synthase: ctaB2 (PSE_1554).
* Heme O <=> Heme A. Heme O + H2O + 2 Acceptor <=> Heme A + 2 Reduced acceptor (R07412, EC 1.17.99.9). Catalysed by heme a synthase: PSE_3555.
* Hydroxyproline <=> L-1-Pyrroline-3-hydroxy-5-carboxylate. Hydroxyproline + NAD+ <=> L-1-Pyrroline-3-hydroxy-5-carboxylate + NADH + H+ (R03291, EC 1.5.1.2). Catalysed by pyrroline-5-carboxylate reductase: proC.
* Hydroxyproline <=> L-1-Pyrroline-3-hydroxy-5-carboxylate. Hydroxyproline + NADP+ <=> L-1-Pyrroline-3-hydroxy-5-carboxylate + NADPH + H+ (R03293, EC 1.5.1.2). Catalysed by pyrroline-5-carboxylate reductase: proC.
* L-Proline <=> D-Proline (R01255, EC 5.1.1.4). Catalysed by proline racemase: PSE_0807.
* alpha-D-Ribose 1-phosphate <=> D-Ribose 5-phosphate (R01057, EC 5.4.2.2, 5.4.2.7). Catalysed by phosphopentomutase: deoB (PSE_1044); phosphomannomutase / phosphoglucomutase: algC.
* UMP <=> UTP. UTP + H2O <=> UMP + Diphosphate (R00662, EC 3.6.1.9, 3.6.1.-). Catalysed by nucleoside triphosphate diphosphatase: PSE_3266; nucleoside triphosphate pyrophosphatase: maf-2, PSE_1779.
* UMP <=> Uridine. UMP + H2O <=> Uridine + Orthophosphate (R00963, EC 3.1.3.5). Catalysed by 5'/3'-nucleotidase: PSE_3236; 5'-nucleotidase / UDP-sugar diphosphatase: PSE_1783.
* UMP <=> Uracil. UMP + Diphosphate <=> Uracil + 5-Phospho-alpha-D-ribose 1-diphosphate (R00966, EC 2.4.2.9). Catalysed by uracil phosphoribosyltransferase: upp (PSE_1048).
* Riboflavin <=> FMN. FMN + H2O <=> Riboflavin + Orthophosphate (R00548, EC 3.1.3.102). Catalysed by FMN hydrolase / 5-amino-6-(5-phospho-D-ribitylamino)uracil phosphatase: PSE_4414.
* Thiamin diphosphate <=> Thiamin monophosphate. Thiamin diphosphate + H2O <=> Thiamin monophosphate + Orthophosphate (R00615, EC 3.6.1.-). Catalysed by ribosome biogenesis GTPase / thiamine phosphate phosphatase: PSE_0572.
* Thiamin diphosphate <=> Thiamin triphosphate. Thiamin diphosphate + ADP <=> Thiamin triphosphate + AMP (R11319, EC 2.7.4.3). Catalysed by adenylate kinase: adk.
* Inositol 1-phosphate <=> myo-Inositol. Inositol 1-phosphate + H2O <=> myo-Inositol + Orthophosphate (R01185, EC 3.1.3.25). Catalysed by myo-inositol-1(or 4)-monophosphatase: PSE_1534, PSE_2241, PSE_2706, PSE_4582, PSE_4703.
* myo-Inositol <=> 2,4,6/3,5-Pentahydroxycyclohexanone. myo-Inositol + NAD+ <=> 2,4,6/3,5-Pentahydroxycyclohexanone + NADH + H+ (R01183, EC 1.1.1.18). Catalysed by myo-inositol 2-dehydrogenase / D-chiro-inositol 1-dehydrogenase: PSE_1809.
* 2,4,6/3,5-Pentahydroxycyclohexanone <=> 3D-3,5/4-Trihydroxycyclohexane-1,2-dione. 2,4,6/3,5-Pentahydroxycyclohexanone <=> 3D-3,5/4-Trihydroxycyclohexane-1,2-dione + H2O (R02782, EC 4.2.1.44). Catalysed by inosose dehydratase: PSE_1811, PSE_2923.
* 3D-3,5/4-Trihydroxycyclohexane-1,2-dione <=> 5-Deoxy-D-glucuronate. 3D-3,5/4-Trihydroxycyclohexane-1,2-dione + H2O <=> 5-Deoxy-D-glucuronate (R08603, EC 3.7.1.22). Catalysed by 3D-(3,5/4)-trihydroxycyclohexane-1,2-dione acylhydrolase (decyclizing): PSE_1812.
* 5-Deoxy-D-glucuronate <=> 2-Deoxy-5-keto-D-gluconic acid (R08503, EC 5.3.1.30). Catalysed by 5-deoxy-glucuronate isomerase: PSE_1810.
* Menaquinone <=> Menaquinol. Menaquinone + H+ + NADH <=> Menaquinol + NAD+ (R02964, EC 1.6.5.2). Catalysed by NAD(P)H dehydrogenase (quinone): PSE_3508; NAD(P)H dehydrogenase (quinone): PSE_0362, PSE_0994, PSE_0999, PSE_2135.
* 4-Hydroxybenzoate <=> 3,4-Dihydroxybenzoate. 4-Hydroxybenzoate + Oxygen + NADPH + H+ <=> 3,4-Dihydroxybenzoate + NADP+ + H2O (R01298, EC 1.14.13.2). Catalysed by p-hydroxybenzoate 3-monooxygenase: pobA (PSE_2272).
* 2-Polyprenyl-6-methoxyphenol <=> 2-Polyprenyl-6-methoxy-1,4-benzoquinone. 2-Polyprenyl-6-methoxyphenol + Oxygen <=> 2-Polyprenyl-6-methoxy-1,4-benzoquinone + H2O (R08773, EC 1.14.13.-). Catalysed by 2-octaprenyl-6-methoxyphenol hydroxylase: PSE_0260, PSE_3188.
* 2-Polyprenyl-6-methoxy-1,4-benzoquinone <=> 2-Polyprenyl-3-methyl-6-methoxy-1,4-benzoquinone. 2-Polyprenyl-6-methoxy-1,4-benzoquinone + S-Adenosyl-L-methionine <=> 2-Polyprenyl-3-methyl-6-methoxy-1,4-benzoquinone + S-Adenosyl-L-homocysteine (R08774). Catalysed by demethylmenaquinone methyltransferase / 2-methoxy-6-polyprenyl-1,4-benzoquinol methylase: ubiE.
* Links Ubiquinol and Ubiquinone. 2 Ubiquinol + Oxygen + 4 H+ <=> 2 Ubiquinone + 2 H2O + 4 H+ (R11325, EC 7.1.1.7). Catalysed by cytochrome bd ubiquinol oxidase subunit I: PSE_1416; cytochrome bd ubiquinol oxidase subunit II: PSE_1415.
* Links Ubiquinol and Ubiquinone. 2 Ubiquinol + Oxygen + 8 H+ <=> 2 Ubiquinone + 2 H2O + 8 H+ (R11335, EC 7.1.1.3). Catalysed by cytochrome o ubiquinol oxidase subunit II: PSE_p0377; cytochrome o ubiquinol oxidase subunit I: PSE_p0376.
* meso-2,6-Diaminoheptanedioate <=> UDP-N-acetylmuramoyl-L-alanyl-gamma-D-glutamyl-meso-2,6-diaminopimelate. ATP + UDP-N-acetylmuramoyl-L-alanyl-D-glutamate + meso-2,6-Diaminoheptanedioate <=> ADP + Orthophosphate + UDP-N-acetylmuramoyl-L-alanyl-gamma-D-glutamyl-meso-2,6-diaminopimelate (R02788, EC 6.3.2.13). Catalysed by MurE/MurF fusion protein: PSE_4276.
* UDP-N-acetylmuramoyl-L-alanyl-gamma-D-glutamyl-meso-2,6-diaminopimelate <=> UDP-N-acetylmuramoyl-L-alanyl-D-glutamyl-6-carboxy-L-lysyl-D-alanyl-D-alanine. ATP + UDP-N-acetylmuramoyl-L-alanyl-gamma-D-glutamyl-meso-2,6-diaminopimelate + D-Alanyl-D-alanine <=> ADP + Orthophosphate + UDP-N-acetylmuramoyl-L-alanyl-D-glutamyl-6-carboxy-L-lysyl-D-alanyl-D-alanine (R04617, EC 6.3.2.10). Catalysed by MurE/MurF fusion protein: PSE_4276.
* UDP-N-acetylmuramoyl-L-alanyl-D-glutamyl-6-carboxy-L-lysyl-D-alanyl-D-alanine <=> Undecaprenyl-diphospho-N-acetylmuramoyl-L-alanyl-D-glutamyl-meso-2,6-diaminopimeloyl-D-alanyl-D-alanine. UDP-N-acetylmuramoyl-L-alanyl-D-glutamyl-6-carboxy-L-lysyl-D-alanyl-D-alanine + di-trans,poly-cis-Undecaprenyl phosphate <=> UMP + Undecaprenyl-diphospho-N-acetylmuramoyl-L-alanyl-D-glutamyl-meso-2,6-diaminopimeloyl-D-alanyl-D-alanine (R05630, EC 2.7.8.13). Catalysed by phospho-N-acetylmuramoyl-pentapeptide-transferase: mraY (PSE_4275).
* Undecaprenyl-diphospho-N-acetylmuramoyl-L-alanyl-D-glutamyl-meso-2,6-diaminopimeloyl-D-alanyl-D-alanine <=> Undecaprenyl-diphospho-N-acetylmuramoyl-(N-acetylglucosamine)-L-alanyl-D-glutamyl-meso-2,6-diaminopimeloyl-D-alanyl-D-alanine. Undecaprenyl-diphospho-N-acetylmuramoyl-L-alanyl-D-glutamyl-meso-2,6-diaminopimeloyl-D-alanyl-D-alanine + UDP-N-acetyl-alpha-D-glucosamine <=> Undecaprenyl-diphospho-N-acetylmuramoyl-(N-acetylglucosamine)-L-alanyl-D-glutamyl-meso-2,6-diaminopimeloyl-D-alanyl-D-alanine + UDP (R05032, EC 2.4.1.227). Catalysed by UDP-N-acetylglucosamine--N-acetylmuramyl-(pentapeptide) pyrophosphoryl-undecaprenol N-acetylglucosamine transferase: murG (PSE_4272).
